One subsystem of universe_cyanobacteria (cdanielmachado/carveme), a genome-scale metabolic model of an organism or community that the file does not name: 518 reactions (part 2 of 3).
The model file names no subsystems; reactions are grouped by the subsystem or pathway that their identifiers have in BiGG, VMH, KEGG or MetaCyc, so a group may be only a fragment of its pathway.

reaction | equation | compartment | EC | gene rule | PMID
Formamide transport | Formamide [cytosol] <-> Formamide [periplasm] | several | - | - | -
Fructoselysine transport via proton symport (periplasm) | Fructoselysine [periplasm] + H+ [periplasm] -> Fructoselysine [cytosol] + H+ [cytosol] | several | - | - | -
D-fructuronate transport via proton symport, reversible (periplasm) | D-Fructuronate [periplasm] + H+ [periplasm] -> D-Fructuronate [cytosol] + H+ [cytosol] | several | - | - | -
L-fucose transport via proton symport (periplasm) | L-Fucose [periplasm] + H+ [periplasm] -> L-Fucose [cytosol] + H+ [cytosol] | several | - | - | -
Fumarate transport via proton symport (2 H) (periplasm) | Fumarate [periplasm] + 2 H+ [periplasm] -> Fumarate [cytosol] + 2 H+ [cytosol] | several | - | - | -
Fumarate transport via proton symport (3 H) (periplasm) | Fumarate [periplasm] + 3 H+ [periplasm] -> Fumarate [cytosol] + 3 H+ [cytosol] | several | - | - | -
Sn-glycerol-3-phosphocholine transport via ABC system (periplasm) | ATP [cytosol] + Sn-Glycero-3-phosphocholine [periplasm] + H2O [cytosol] -> ADP [cytosol] + Sn-Glycero-3-phosphocholine [cytosol] + H+ [cytosol] + Phosphate [cytosol] | several | - | - | -
Sn-glycerol-3-phosphoethanolamine transport via ABC system (periplasm) | ATP [cytosol] + Sn-Glycero-3-phosphoethanolamine [periplasm] + H2O [cytosol] -> ADP [cytosol] + Sn-Glycero-3-phosphoethanolamine [cytosol] + H+ [cytosol] + Phosphate [cytosol] | several | - | - | -
Sn-glycerol-3-phosphoglycerol transport via ABC system (periplasm) | ATP [cytosol] + Glycerophosphoglycerol [periplasm] + H2O [cytosol] -> ADP [cytosol] + Glycerophosphoglycerol [cytosol] + H+ [cytosol] + Phosphate [cytosol] | several | - | - | -
Sn-glycerol-3-phosphoethanolamine transport via ABC system (periplasm) | ATP [cytosol] + Sn-Glycero-3-phospho-1-inositol [periplasm] + H2O [cytosol] -> ADP [cytosol] + Sn-Glycero-3-phospho-1-inositol [cytosol] + H+ [cytosol] + Phosphate [cytosol] | several | - | - | -
Sn-glycerol-3-phosphoserine transport via ABC system (periplasm) | ATP [cytosol] + Glycerophosphoserine [periplasm] + H2O [cytosol] -> ADP [cytosol] + Glycerophosphoserine [cytosol] + H+ [cytosol] + Phosphate [cytosol] | several | - | - | -
Glucose-6-phosphate transport via phosphate antiport (periplasm) | D-Glucose 6-phosphate [periplasm] + 2 Phosphate [cytosol] -> D-Glucose 6-phosphate [cytosol] + 2 Phosphate [periplasm] | several | - | - | -
L-galactonate transport via proton symport (periplasm) | L-Galactonate [periplasm] + H+ [periplasm] -> L-Galactonate [cytosol] + H+ [cytosol] | several | - | - | -
D-galactonate transport via proton symport (periplasm) | D-Galactonate [periplasm] + H+ [periplasm] -> D-Galactonate [cytosol] + H+ [cytosol] | several | - | - | -
D-galactarte transport via proton symport, reversible (periplasm) | D-Galactarate [periplasm] + H+ [periplasm] -> D-Galactarate [cytosol] + H+ [cytosol] | several | - | - | -
D-galacturonate transport via proton symport, reversible (periplasm) | D-Galacturonate [periplasm] + H+ [periplasm] -> D-Galacturonate [cytosol] + H+ [cytosol] | several | - | - | -
D-galactose transport via ABC system (periplasm) | ATP [cytosol] + D-Galactose [periplasm] + H2O [cytosol] -> ADP [cytosol] + D-Galactose [cytosol] + H+ [cytosol] + Phosphate [cytosol] | several | 3.6.3.17 | - | -
D-galactose transport in via proton symport (periplasm) | D-Galactose [periplasm] + H+ [periplasm] -> D-Galactose [cytosol] + H+ [cytosol] | several | - | - | -
D-Glucosamine 6-phosphate transport via phosphate antiport (periplasm) | D-Glucosamine 6-phosphate [periplasm] + 2 Phosphate [cytosol] -> D-Glucosamine 6-phosphate [cytosol] + 2 Phosphate [periplasm] | several | - | - | -
GAproton symport transport | Gallic acid [periplasm] + H+ [periplasm] -> Gallic acid [cytosol] + H+ [cytosol] | several | - | - | -
Glycaldehyde transport via ABC system  periplasm | ATP [cytosol] + Glycolaldehyde [periplasm] + H2O [cytosol] -> ADP [cytosol] + Glycolaldehyde [cytosol] + H+ [cytosol] + Phosphate [cytosol] | several | - | - | -
D-gluconate transport via proton symport, reversible (periplasm) | D-Gluconate [periplasm] + H+ [periplasm] -> D-Gluconate [cytosol] + H+ [cytosol] | several | - | - | -
D-glucarate transport via proton symport, reversible (periplasm) | D-Glucarate [periplasm] + H+ [periplasm] -> D-Glucarate [cytosol] + H+ [cytosol] | several | - | - | -
D-glucuronate transport via proton symport, reversible (periplasm) | D-Glucuronate [periplasm] + H+ [periplasm] -> D-Glucuronate [cytosol] + H+ [cytosol] | several | - | - | -
D-glucose transport via ABC system (periplasm) | ATP [cytosol] + D-Glucose [periplasm] + H2O [cytosol] -> ADP [cytosol] + D-Glucose [cytosol] + H+ [cytosol] + Phosphate [cytosol] | several | 3.6.3.17 | - | -
D-glucose transport in via proton symport (periplasm) | D-Glucose [periplasm] + H+ [periplasm] -> D-Glucose [cytosol] + H+ [cytosol] | several | - | - | -
L-glutamine transport via ABC system (periplasm) | ATP [cytosol] + L-Glutamine [periplasm] + H2O [cytosol] -> ADP [cytosol] + L-Glutamine [cytosol] + H+ [cytosol] + Phosphate [cytosol] | several | 3.6.3.21 | - | -
Glutarate reversible transport via symport  periplasm | Glutarate [periplasm] + H+ [periplasm] -> Glutarate [cytosol] + H+ [cytosol] | several | - | - | -
L-glutamate transport via ABC system (periplasm) | ATP [cytosol] + L-Glutamate [periplasm] + H2O [cytosol] -> ADP [cytosol] + L-Glutamate [cytosol] + H+ [cytosol] + Phosphate [cytosol] | several | 3.6.3.21 | - | -
4-aminobutyrate/glutamate antiport (periplasm) | 4-Aminobutanoate [cytosol] + L-Glutamate [periplasm] <-> 4-Aminobutanoate [periplasm] + L-Glutamate [cytosol] | several | - | - | -
4-aminobutyrate transport in via proton symport (periplasm) | 4-Aminobutanoate [periplasm] + H+ [periplasm] -> 4-Aminobutanoate [cytosol] + H+ [cytosol] | several | - | - | -
L-glutamate transport via proton symport, reversible (periplasm) | L-Glutamate [periplasm] + H+ [periplasm] -> L-Glutamate [cytosol] + H+ [cytosol] | several | - | - | -
Na+/glutamate symport (periplasm) | L-Glutamate [periplasm] + Sodium [periplasm] -> L-Glutamate [cytosol] + Sodium [cytosol] | several | - | - | -
Glyceraldehyde facilitated diffusion (periplasm) | D-Glyceraldehyde [periplasm] <-> D-Glyceraldehyde [cytosol] | several | - | - | -
Sn-Glycerol 2-phosphate transport via ABC system (periplasm) | ATP [cytosol] + Glycerol 2-phosphate [periplasm] + H2O [cytosol] -> ADP [cytosol] + Glycerol 2-phosphate [cytosol] + H+ [cytosol] + Phosphate [cytosol] | several | - | - | -
Sn-Glycerol 3-phosphate transport via ABC system (periplasm) | ATP [cytosol] + Glycerol 3-phosphate [periplasm] + H2O [cytosol] -> ADP [cytosol] + Glycerol 3-phosphate [cytosol] + H+ [cytosol] + Phosphate [cytosol] | several | 3.6.3.20 | - | -
Glycerol-3-phosphate : phosphate antiporter (periplasm) | Glycerol 3-phosphate [periplasm] + Phosphate [cytosol] -> Glycerol 3-phosphate [cytosol] + Phosphate [periplasm] | several | - | - | -
D-glycerate transport via proton symport, reversible (periplasm) | (R)-Glycerate [periplasm] + H+ [periplasm] -> (R)-Glycerate [cytosol] + H+ [cytosol] | several | - | - | -
Glycolate transport via proton symport, reversible (periplasm) | Glycolate [periplasm] + H+ [periplasm] -> Glycolate [cytosol] + H+ [cytosol] | several | - | - | -
Glycolate transport via sodium symport (periplasm) | Glycolate [periplasm] + Sodium [periplasm] -> Glycolate [cytosol] + Sodium [cytosol] | several | - | - | -
Glycerol transport via channel (periplasm) | Glycerol [cytosol] <-> Glycerol [periplasm] | several | - | - | -
Guanine transport in via proton symport (periplasm) | Guanine [periplasm] + H+ [periplasm] -> Guanine [cytosol] + H+ [cytosol] | several | - | - | -
Guanine transport via diffusion (periplasm) | Guanine [periplasm] <-> Guanine [cytosol] | several | - | - | -
L-gulonate transport | L-gulonate [periplasm] + H+ [periplasm] -> L-gulonate [cytosol] + H+ [cytosol] | several | - | - | -
Bicarbonate transport (Na/HCO3 cotransport periplasme) | Bicarbonate [periplasm] + Sodium [periplasm] -> Bicarbonate [cytosol] + Sodium [cytosol] | several | - | - | -
H2O transport via diffusion (periplasm) | H2O [periplasm] <-> H2O [cytosol] | several | - | - | -
H2s transport (periplasm) | Hydrogen sulfide [cytosol] -> Hydrogen sulfide [periplasm] | several | - | - | -
Hydrogen transport diffusion (periplasm) | Hydrogen [periplasm] <-> Hydrogen [cytosol] | several | - | - | -
S 3 Hydroxyacetylthio acid transport diffusion C40   periplasm | 3 Hydroxy 4 acetylthiobutanoic acid [periplasm] <-> 3 Hydroxy 4 acetylthiobutanoic acid [cytosol] | several | - | - | -
3-hydroxycinnamic acid transport via proton symport, reversible (periplasm) | 3-hydroxycinnamic acid [periplasm] + H+ [periplasm] -> 3-hydroxycinnamic acid [cytosol] + H+ [cytosol] | several | - | - | -
Hexanoate transport via proton symport, reversible (periplasm) | H+ [periplasm] + Hexanoate (n-C6:0) [periplasm] -> H+ [cytosol] + Hexanoate (n-C6:0) [cytosol] | several | - | - | -
Mercury  Hg2  transport via diffusion  periplasm to cytoplasm | Mercury charged 2 [periplasm] -> Mercury charged 2 [cytosol] | several | - | - | -
Homogentisate transport in via proton symport  periplam | H+ [periplasm] + Homogentisate [periplasm] -> H+ [cytosol] + Homogentisate [cytosol] | several | - | - | -
L-histidine transport via ABC system (periplasm) | ATP [cytosol] + H2O [cytosol] + L-Histidine [periplasm] -> ADP [cytosol] + H+ [cytosol] + L-Histidine [cytosol] + Phosphate [cytosol] | several | 3.6.3.21 | - | -
L-histidine reversible transport via proton symport (periplasm) | H+ [periplasm] + L-Histidine [periplasm] -> H+ [cytosol] + L-Histidine [cytosol] | several | - | - | -
3-(3-hydroxyphenyl)propionate transport via proton symport, reversible (periplasm) | 3-(3-hydroxy-phenyl)propionate [periplasm] + H+ [periplasm] -> 3-(3-hydroxy-phenyl)propionate [cytosol] + H+ [cytosol] | several | - | - | -
Hypoxanthine transport in via proton symport (periplasm) | H+ [periplasm] + Hypoxanthine [periplasm] -> H+ [cytosol] + Hypoxanthine [cytosol] | several | - | - | -
Hypoxanthine transport (periplasm) | Hypoxanthine [periplasm] <-> Hypoxanthine [cytosol] | several | - | - | -
Citrate transport via sodium symport  periplasm | Isocitrate [periplasm] + Sodium [periplasm] -> Isocitrate [cytosol] + Sodium [cytosol] | several | - | - | -
Isocitrate transport in via proton symport | H+ [periplasm] + Isocitrate [periplasm] -> H+ [cytosol] + Isocitrate [cytosol] | several | - | - | -
Isocitrate transport periplasm | Isocitrate [periplasm] -> Isocitrate [cytosol] | several | - | - | -
L-idonate transport via proton symport, reversible (periplasm) | H+ [periplasm] + L-Idonate [periplasm] -> H+ [cytosol] + L-Idonate [cytosol] | several | 3.6.3 | - | -
Indole transport via proton symport, irreversible (periplasm) | H+ [periplasm] + Indole [periplasm] -> H+ [cytosol] + Indole [cytosol] | several | - | - | -
Indole transport via proton symport, reversible (periplasm) | H+ [periplasm] + Indole [periplasm] -> H+ [cytosol] + Indole [cytosol] | several | - | - | -
Indole transport diffusion   irreversible | Indole [periplasm] -> Indole [cytosol] | several | - | - | -
Na+/myo-inositol symporter (periplasm) | Myo-Inositol [periplasm] + Sodium [periplasm] -> Myo-Inositol [cytosol] + Sodium [cytosol] | several | - | - | -
Isethionate transport via ABC system (periplasm) | ATP [cytosol] + H2O [cytosol] + Isethionic acid [periplasm] -> ADP [cytosol] + H+ [cytosol] + Isethionic acid [cytosol] + Phosphate [cytosol] | several | - | - | -
KDO(2)-lipid IV A transport via ABC system (periplasm) | ATP [cytosol] + H2O [cytosol] + KDO(2)-lipid IV(A) [cytosol] -> ADP [cytosol] + H+ [cytosol] + KDO(2)-lipid IV(A) [periplasm] + Phosphate [cytosol] | several | - | - | -
L-alanyl-D-glutamate transport in via proton symport (periplasm) | L-alanine-D-glutamate [periplasm] + H+ [periplasm] -> L-alanine-D-glutamate [cytosol] + H+ [cytosol] | several | - | - | -
L-alanyl-L-glutamate transport in via proton symport (periplasm) | L-alanine-L-glutamate [periplasm] + H+ [periplasm] -> L-alanine-L-glutamate [cytosol] + H+ [cytosol] | several | - | - | -
L-cysteate transport via ABC system (periplasm) | L-Cysteate [periplasm] + ATP [cytosol] + H2O [cytosol] -> L-Cysteate [cytosol] + ADP [cytosol] + H+ [cytosol] + Phosphate [cytosol] | several | - | - | -
Lipoate transport via proton symport (periplasm) | H+ [periplasm] + Lipoate [periplasm] -> H+ [cytosol] + Lipoate [cytosol] | several | - | - | -
L-Lyxose transport via proton symport (periplasm) | H+ [periplasm] + L-Lyxose [periplasm] -> H+ [cytosol] + L-Lyxose [cytosol] | several | - | - | -
L-lactate reversible transport via proton symport (periplasm) | H+ [periplasm] + L-Lactate [periplasm] -> H+ [cytosol] + L-Lactate [cytosol] | several | - | - | -
D-Malate transport via proton symport (2 H) (periplasm) | 2 H+ [periplasm] + D-Malate [periplasm] -> 2 H+ [cytosol] + D-Malate [cytosol] | several | - | - | -
Maltohexaose transport via ABC system (periplasm) | ATP [cytosol] + H2O [cytosol] + Maltohexaose [periplasm] -> ADP [cytosol] + H+ [cytosol] + Maltohexaose [cytosol] + Phosphate [cytosol] | several | - | - | -
Maltopentaose transport via ABC system (periplasm) | ATP [cytosol] + H2O [cytosol] + Maltopentaose [periplasm] -> ADP [cytosol] + H+ [cytosol] + Maltopentaose [cytosol] + Phosphate [cytosol] | several | - | - | -
Maltotriose transport via ABC system (periplasm) | ATP [cytosol] + H2O [cytosol] + Maltotriose [periplasm] -> ADP [cytosol] + H+ [cytosol] + Maltotriose [cytosol] + Phosphate [cytosol] | several | 3.6.3 | - | -
Maltotetraose transport via ABC system (periplasm) | ATP [cytosol] + H2O [cytosol] + Maltotetraose [periplasm] -> ADP [cytosol] + H+ [cytosol] + Maltotetraose [cytosol] + Phosphate [cytosol] | several | 3.6.3 | - | -
Maltose transport via ABC system (periplasm) | ATP [cytosol] + H2O [cytosol] + Maltose [periplasm] -> ADP [cytosol] + H+ [cytosol] + Maltose [cytosol] + Phosphate [cytosol] | several | 3.6.3.19 | - | -
Mannose-6-phosphate transport via phosphate antiport (periplasm) | D-Mannose 6-phosphate [periplasm] + 2 Phosphate [cytosol] -> D-Mannose 6-phosphate [cytosol] + 2 Phosphate [periplasm] | several | - | - | -
Cytosine transport in via proton symport  periplasm | 5-Methylcytosine [periplasm] + H+ [periplasm] -> 5-Methylcytosine [cytosol] + H+ [cytosol] | several | - | - | -
Methanol reversible transport via diffusion (periplasm) | Methanol [periplasm] <-> Methanol [cytosol] | several | - | - | -
D-methionine transport via ABC system (periplasm) | ATP [cytosol] + H2O [cytosol] + D-Methionine [periplasm] -> ADP [cytosol] + H+ [cytosol] + D-Methionine [cytosol] + Phosphate [cytosol] | several | - | - | -
1-O-methyl-Beta-D-glucuronate transport via proton symport (periplasm) | H+ [periplasm] + 1-O-methyl-Beta-D-glucuronate [periplasm] -> H+ [cytosol] + 1-O-methyl-Beta-D-glucuronate [cytosol] | several | - | - | -
L-methionine S-oxide transport via ABC system (periplasm) | ATP [cytosol] + H2O [cytosol] + L-Methionine Sulfoxide [periplasm] -> ADP [cytosol] + H+ [cytosol] + L-Methionine Sulfoxide [cytosol] + Phosphate [cytosol] | several | - | - | -
L-methionine R-oxide transport via ABC system (periplasm) | ATP [cytosol] + H2O [cytosol] + L-methionine-R-sulfoxide [periplasm] -> ADP [cytosol] + H+ [cytosol] + L-methionine-R-sulfoxide [cytosol] + Phosphate [cytosol] | several | - | - | -
Magnesium transport in via proton symport (periplasm) | H+ [periplasm] + Magnesium [periplasm] -> H+ [cytosol] + Magnesium [cytosol] | several | - | - | -
S-methylmethionine permease (periplasm) | H+ [periplasm] + S-Methyl-L-methionine [periplasm] -> H+ [cytosol] + S-Methyl-L-methionine [cytosol] | several | - | - | -
Methanesulfonate transport via ABC system (periplasm) | ATP [cytosol] + H2O [cytosol] + Methanesulfonate [periplasm] -> ADP [cytosol] + H+ [cytosol] + Methanesulfonate [cytosol] + Phosphate [cytosol] | several | - | - | -
Passive diffusion | M-Xylene [periplasm] <-> M-Xylene [cytosol] | several | - | - | -
Nitrogen exchange, diffusion (periplasm) | Nitrogen [periplasm] <-> Nitrogen [cytosol] | several | - | - | -
Nicotinic acid transport via proton symport  periplasm | H+ [periplasm] + Nicotinate [periplasm] -> H+ [cytosol] + Nicotinate [cytosol] | several | - | - | -
Nicotinic acid uptake (periplasm) | Nicotinate [periplasm] -> Nicotinate [cytosol] | several | - | - | -
Ammonia transport out via proton antiport | H+ [periplasm] + Ammonium [cytosol] -> H+ [cytosol] + Ammonium [periplasm] | several | - | - | -
NMN permease (periplasm) | NMN [periplasm] -> NMN [cytosol] | several | - | - | -
NMN transport via NMN glycohydrolase (periplasm) | H2O [cytosol] + NMN [periplasm] -> H+ [cytosol] + Nicotinamide [cytosol] + Alpha-D-Ribose 5-phosphate [cytosol] | several | 3.2.2.14 | - | -
Nitrate transport via ABC system (periplasm) | ATP [cytosol] + H2O [cytosol] + Nitrate [periplasm] -> ADP [cytosol] + H+ [cytosol] + Nitrate [cytosol] + Phosphate [cytosol] | several | 3.6.3.26 | - | -
Nitrate transport in via proton symport (periplasm) | H+ [periplasm] + Nitrate [periplasm] -> H+ [cytosol] + Nitrate [cytosol] | several | - | - | -
Oxaloacetate transport via proton symport 2 H  periplasm | 2 H+ [periplasm] + Oxaloacetate [periplasm] -> 2 H+ [cytosol] + Oxaloacetate [cytosol] | several | - | - | -
Orotate transport via proton symport (2 H) (periplasm) | 2 H+ [periplasm] + Orotate [periplasm] -> 2 H+ [cytosol] + Orotate [cytosol] | several | - | - | -
Phosphatidate transport via ABC system (n-C12:0, periplasm) | ATP [cytosol] + H2O [cytosol] + 1,2-didodecanoyl-sn-glycerol 3-phosphate [cytosol] -> ADP [cytosol] + H+ [cytosol] + 1,2-didodecanoyl-sn-glycerol 3-phosphate [periplasm] + Phosphate [cytosol] | several | - | - | -
Phosphatidate transport via ABC system (n-C14:0, periplasm) | ATP [cytosol] + H2O [cytosol] + 1,2-ditetradecanoyl-sn-glycerol 3-phosphate [cytosol] -> ADP [cytosol] + H+ [cytosol] + 1,2-ditetradecanoyl-sn-glycerol 3-phosphate [periplasm] + Phosphate [cytosol] | several | - | - | -
Phosphatidate transport via ABC system (n-C14:1, periplasm) | ATP [cytosol] + H2O [cytosol] + 1,2-ditetradec-7-enoyl-sn-glycerol 3-phosphate [cytosol] -> ADP [cytosol] + H+ [cytosol] + 1,2-ditetradec-7-enoyl-sn-glycerol 3-phosphate [periplasm] + Phosphate [cytosol] | several | - | - | -
Phosphatidate transport via ABC system (n-C16:0, periplasm) | ATP [cytosol] + H2O [cytosol] + 1,2-dihexadecanoyl-sn-glycerol 3-phosphate [cytosol] -> ADP [cytosol] + H+ [cytosol] + 1,2-dihexadecanoyl-sn-glycerol 3-phosphate [periplasm] + Phosphate [cytosol] | several | - | - | -
Phosphatidate transport via ABC system (n-C16:1, periplasm) | ATP [cytosol] + H2O [cytosol] + 1,2-dihexadec-9-enoyl-sn-glycerol 3-phosphate [cytosol] -> ADP [cytosol] + H+ [cytosol] + 1,2-dihexadec-9-enoyl-sn-glycerol 3-phosphate [periplasm] + Phosphate [cytosol] | several | - | - | -
Phosphatidate transport via ABC system (n-C18:0, periplasm) | ATP [cytosol] + H2O [cytosol] + 1,2-dioctadecanoyl-sn-glycerol 3-phosphate [cytosol] -> ADP [cytosol] + H+ [cytosol] + 1,2-dioctadecanoyl-sn-glycerol 3-phosphate [periplasm] + Phosphate [cytosol] | several | - | - | -
Phosphatidate transport via ABC system (n-C18:1, periplasm) | ATP [cytosol] + H2O [cytosol] + 1,2-dioctadec-11-enoyl-sn-glycerol 3-phosphate [cytosol] -> ADP [cytosol] + H+ [cytosol] + 1,2-dioctadec-11-enoyl-sn-glycerol 3-phosphate [periplasm] + Phosphate [cytosol] | several | - | - | -
Phenylacetaldehyde reversible transport via proton symport (periplasm) | H+ [periplasm] + Phenylacetaldehyde [periplasm] -> H+ [cytosol] + Phenylacetaldehyde [cytosol] | several | - | - | -
Phenylacetic acid transport via sodium symport MSF | Sodium [periplasm] + Phenylacetic acid [periplasm] <-> Sodium [cytosol] + Phenylacetic acid [cytosol] | several | - | - | -
Phosphatidylethanolamine transport via ABC system (n-C12:0, periplasm) | ATP [cytosol] + H2O [cytosol] + Phosphatidylethanolamine (didodecanoyl, n-C12:0) [cytosol] -> ADP [cytosol] + H+ [cytosol] + Phosphatidylethanolamine (didodecanoyl, n-C12:0) [periplasm] + Phosphate [cytosol] | several | - | - | -
Phosphatidylethanolamine transport via ABC system (n-C14:0, periplasm) | ATP [cytosol] + H2O [cytosol] + Phosphatidylethanolamine (ditetradecanoyl, n-C14:0) [cytosol] -> ADP [cytosol] + H+ [cytosol] + Phosphatidylethanolamine (ditetradecanoyl, n-C14:0) [periplasm] + Phosphate [cytosol] | several | - | - | -
Phosphatidylethanolamine transport via ABC system (n-C14:1, periplasm) | ATP [cytosol] + H2O [cytosol] + Phosphatidylethanolamine (ditetradec-7-enoyl, n-C14:1) [cytosol] -> ADP [cytosol] + H+ [cytosol] + Phosphatidylethanolamine (ditetradec-7-enoyl, n-C14:1) [periplasm] + Phosphate [cytosol] | several | - | - | -
Phosphatidylethanolamine transport via ABC system (n-C16:0, periplasm) | ATP [cytosol] + H2O [cytosol] + Phosphatidylethanolamine (dihexadecanoyl, n-C16:0) [cytosol] -> ADP [cytosol] + H+ [cytosol] + Phosphatidylethanolamine (dihexadecanoyl, n-C16:0) [periplasm] + Phosphate [cytosol] | several | - | - | -
Phosphatidylethanolamine transport via ABC system (n-C16:1, periplasm) | ATP [cytosol] + H2O [cytosol] + Phosphatidylethanolamine (dihexadec-9enoyl, n-C16:1) [cytosol] -> ADP [cytosol] + H+ [cytosol] + Phosphatidylethanolamine (dihexadec-9enoyl, n-C16:1) [periplasm] + Phosphate [cytosol] | several | - | - | -
Phosphatidylethanolamine transport via ABC system (n-C18:0, periplasm) | ATP [cytosol] + H2O [cytosol] + Phosphatidylethanolamine (dioctadecanoyl, n-C18:0) [cytosol] -> ADP [cytosol] + H+ [cytosol] + Phosphatidylethanolamine (dioctadecanoyl, n-C18:0) [periplasm] + Phosphate [cytosol] | several | - | - | -
Phosphatidylethanolamine transport via ABC system (n-C18:1, periplasm) | ATP [cytosol] + H2O [cytosol] + Phosphatidylethanolamine (dioctadec-11-enoyl, n-C18:1) [cytosol] -> ADP [cytosol] + H+ [cytosol] + Phosphatidylethanolamine (dioctadec-11-enoyl, n-C18:1) [periplasm] + Phosphate [cytosol] | several | - | - | -
Phosphoenolpyruvate phosphate antiporter periplasm | Phosphoenolpyruvate [periplasm] + Phosphate [cytosol] -> Phosphoenolpyruvate [cytosol] + Phosphate [periplasm] | several | - | - | -
N-Acetyl-D-glucosamine transport via PEP:Pyr PTS  (periplasm) | N-Acetyl-D-glucosamine [periplasm] + Phosphoenolpyruvate [cytosol] -> N-Acetyl-D-glucosamine 6-phosphate [cytosol] + Pyruvate [cytosol] | several | - | - | -
N-acetyl-D-mannosamine transport via PTS  (periplasm) | N-Acetyl-D-mannosamine [periplasm] + Phosphoenolpyruvate [cytosol] -> N-Acetyl-D-mannosamine 6-phosphate [cytosol] + Pyruvate [cytosol] | several | - | - | -
N-acetylmuramate transport via PEP:Pyr PTS (periplasm) | N-Acetylmuramate [periplasm] + Phosphoenolpyruvate [cytosol] -> N-acetylmuramate 6-phosphate [cytosol] + Pyruvate [cytosol] | several | - | - | -
Arbutin transport via PEP:Pyr PTS (periplasm) | Arbutin [periplasm] + Phosphoenolpyruvate [cytosol] -> Arbutin 6-phosphate [cytosol] + Pyruvate [cytosol] | several | - | - | -
L-ascorbate transport via PEP:Pyr PTS (periplasm) | L-Ascorbate [periplasm] + Phosphoenolpyruvate [cytosol] -> L-ascorbate-6-phosphate [cytosol] + Pyruvate [cytosol] | several | - | - | -
Cellobiose transport via PEPPyr PTS | Cellobiose [extracellular space] + Phosphoenolpyruvate [cytosol] -> 6-Phospho-beta-D-glucosyl-(1,4)-D-glucose [cytosol] + Pyruvate [cytosol] | several | - | - | -
Chitobiose transport via PEP:Pyr PTS (periplasm) | N,N'-diacetylchitobiose [periplasm] + Phosphoenolpyruvate [cytosol] -> Diacetylchitobiose-6-phosphate [cytosol] + Pyruvate [cytosol] | several | - | - | -
Fructose transport via PEP:Pyr PTS (f6p generating) (periplasm) | D-Fructose [periplasm] + Phosphoenolpyruvate [cytosol] -> D-Fructose 6-phosphate [cytosol] + Pyruvate [cytosol] | several | - | - | -
D-fructose transport via PEP:Pyr PTS (periplasm) | D-Fructose [periplasm] + Phosphoenolpyruvate [cytosol] -> D-Fructose 1-phosphate [cytosol] + Pyruvate [cytosol] | several | - | - | -
Galactitol transport via PEP:Pyr PTS (periplasm) | Galactitol [periplasm] + Phosphoenolpyruvate [cytosol] -> Galactitol 1-phosphate [cytosol] + Pyruvate [cytosol] | several | - | - | -
D-glucosamine transport via PEP:Pyr PTS (periplasm) | D-Glucosamine [periplasm] + Phosphoenolpyruvate [cytosol] -> D-Glucosamine 6-phosphate [cytosol] + Pyruvate [cytosol] | several | - | - | -
D-glucose transport via PEP:Pyr PTS (periplasm) | D-Glucose [periplasm] + Phosphoenolpyruvate [cytosol] -> D-Glucose 6-phosphate [cytosol] + Pyruvate [cytosol] | several | - | - | -
Maltose transport via PEP:Pyr PTS (periplasm) | Maltose [periplasm] + Phosphoenolpyruvate [cytosol] -> Maltose 6'-phosphate [cytosol] + Pyruvate [cytosol] | several | - | - | -
2-O-alpha-mannosyl-D-glycerate transport via PEP:Pyr PTS (periplasm) | 2(alpha-D-Mannosyl)-D-glycerate [periplasm] + Phosphoenolpyruvate [cytosol] -> 2(alpha-D-Mannosyl-6-phosphate)-D-glycerate [cytosol] + Pyruvate [cytosol] | several | - | - | -
D-mannose transport via PEP:Pyr PTS (periplasm) | D-Mannose [periplasm] + Phosphoenolpyruvate [cytosol] -> D-Mannose 6-phosphate [cytosol] + Pyruvate [cytosol] | several | - | - | -
Mannitol transport via PEP:Pyr PTS (periplasm) | D-Mannitol [periplasm] + Phosphoenolpyruvate [cytosol] -> D-Mannitol 1-phosphate [cytosol] + Pyruvate [cytosol] | several | - | - | -
D-sorbitol transport via PEP:Pyr PTS (periplasm) | Phosphoenolpyruvate [cytosol] + D-Sorbitol [periplasm] -> Pyruvate [cytosol] + D-Sorbitol 6-phosphate [cytosol] | several | - | - | -
Sucrose transport via PEP:Pyr  (periplasm) | Phosphoenolpyruvate [cytosol] + Sucrose [periplasm] -> Pyruvate [cytosol] + Sucrose 6-phosphate [cytosol] | several | - | - | -
D Tagatose transport via PEPPyr PTS periplasm | Phosphoenolpyruvate [cytosol] + D-Tagatose [periplasm] -> Pyruvate [cytosol] + D-Tagatose-1-phosphate [cytosol] | several | - | - | -
Trehalose transport via PEP:Pyr PTS (periplasm) | Phosphoenolpyruvate [cytosol] + Trehalose [periplasm] -> Pyruvate [cytosol] + Alpha,alpha'-Trehalose 6-phosphate [cytosol] | several | 2.7.1.69 | - | -
Phosphatidylglycerol transport via ABC system (n-C12:0, periplasm) | ATP [cytosol] + H2O [cytosol] + Phosphatidylglycerol (didodecanoyl, n-C12:0) [cytosol] -> ADP [cytosol] + H+ [cytosol] + Phosphatidylglycerol (didodecanoyl, n-C12:0) [periplasm] + Phosphate [cytosol] | several | - | - | -
Phosphatidylglycerol transport via ABC system (n-C14:0, periplasm) | ATP [cytosol] + H2O [cytosol] + Phosphatidylglycerol (ditetradecanoyl, n-C14:0) [cytosol] -> ADP [cytosol] + H+ [cytosol] + Phosphatidylglycerol (ditetradecanoyl, n-C14:0) [periplasm] + Phosphate [cytosol] | several | - | - | -
Phosphatidylglycerol transport via ABC system (n-C14:1, periplasm) | ATP [cytosol] + H2O [cytosol] + Phosphatidylglycerol (ditetradec-7-enoyl, n-C14:1) [cytosol] -> ADP [cytosol] + H+ [cytosol] + Phosphatidylglycerol (ditetradec-7-enoyl, n-C14:1) [periplasm] + Phosphate [cytosol] | several | - | - | -
Phosphatidylglycerol transport via ABC system (n-C16:0, periplasm) | ATP [cytosol] + H2O [cytosol] + Phosphatidylglycerol (dihexadecanoyl, n-C16:0) [cytosol] -> ADP [cytosol] + H+ [cytosol] + Phosphatidylglycerol (dihexadecanoyl, n-C16:0) [periplasm] + Phosphate [cytosol] | several | - | - | -
Phosphatidylglycerol transport via ABC system (n-C16:1, periplasm) | ATP [cytosol] + H2O [cytosol] + Phosphatidylglycerol (dihexadec-9-enoyl, n-C16:1) [cytosol] -> ADP [cytosol] + H+ [cytosol] + Phosphatidylglycerol (dihexadec-9-enoyl, n-C16:1) [periplasm] + Phosphate [cytosol] | several | - | - | -
Phosphatidylglycerol transport via ABC system (n-C18:0, periplasm) | ATP [cytosol] + H2O [cytosol] + Phosphatidylglycerol (dioctadecanoyl, n-C18:0) [cytosol] -> ADP [cytosol] + H+ [cytosol] + Phosphatidylglycerol (dioctadecanoyl, n-C18:0) [periplasm] + Phosphate [cytosol] | several | - | - | -
Phosphatidylglycerol transport via ABC system (n-C18:1, periplasm) | ATP [cytosol] + H2O [cytosol] + Phosphatidylglycerol (dioctadec-11-enoyl, n-C18:1) [cytosol] -> ADP [cytosol] + H+ [cytosol] + Phosphatidylglycerol (dioctadec-11-enoyl, n-C18:1) [periplasm] + Phosphate [cytosol] | several | - | - | -
Phosphatidylglycerophosphate transport via ABC system (n-C12:0, periplasm) | ATP [cytosol] + H2O [cytosol] + Phosphatidylglycerophosphate (didodecanoyl, n-C12:0) [cytosol] -> ADP [cytosol] + H+ [cytosol] + Phosphatidylglycerophosphate (didodecanoyl, n-C12:0) [periplasm] + Phosphate [cytosol] | several | - | - | -
Phosphatidylglycerophosphate transport via ABC system (n-C14:0, periplasm) | ATP [cytosol] + H2O [cytosol] + Phosphatidylglycerophosphate (ditetradecanoyl, n-C14:0) [cytosol] -> ADP [cytosol] + H+ [cytosol] + Phosphatidylglycerophosphate (ditetradecanoyl, n-C14:0) [periplasm] + Phosphate [cytosol] | several | - | - | -
Phosphatidylglycerophosphate transport via ABC system (n-C14:1, periplasm) | ATP [cytosol] + H2O [cytosol] + Phosphatidylglycerophosphate (ditetradec-7-enoyl, n-C14:1) [cytosol] -> ADP [cytosol] + H+ [cytosol] + Phosphatidylglycerophosphate (ditetradec-7-enoyl, n-C14:1) [periplasm] + Phosphate [cytosol] | several | - | - | -
Phosphatidylglycerophosphate transport via ABC system (n-C16:0, periplasm) | ATP [cytosol] + H2O [cytosol] + Phosphatidylglycerophosphate (dihexadecanoyl, n-C16:0) [cytosol] -> ADP [cytosol] + H+ [cytosol] + Phosphatidylglycerophosphate (dihexadecanoyl, n-C16:0) [periplasm] + Phosphate [cytosol] | several | - | - | -
Phosphatidylglycerophosphate transport via ABC system (n-C16:1, periplasm) | ATP [cytosol] + H2O [cytosol] + Phosphatidylglycerophosphate (dihexadec-9-enoyl, n-C16:1) [cytosol] -> ADP [cytosol] + H+ [cytosol] + Phosphatidylglycerophosphate (dihexadec-9-enoyl, n-C16:1) [periplasm] + Phosphate [cytosol] | several | - | - | -
Phosphatidylglycerophosphate transport via ABC system (n-C18:0, periplasm) | ATP [cytosol] + H2O [cytosol] + Phosphatidylglycerophosphate (dioctadecanoyl, n-C18:0) [cytosol] -> ADP [cytosol] + H+ [cytosol] + Phosphatidylglycerophosphate (dioctadecanoyl, n-C18:0) [periplasm] + Phosphate [cytosol] | several | - | - | -
Phosphatidylglycerophosphate transport via ABC system (n-C18:1, periplasm) | ATP [cytosol] + H2O [cytosol] + Phosphatidylglycerophosphate (dioctadec-11-enoyl, n-C18:1) [cytosol] -> ADP [cytosol] + H+ [cytosol] + Phosphatidylglycerophosphate (dioctadec-11-enoyl, n-C18:1) [periplasm] + Phosphate [cytosol] | several | - | - | -
Phenol transport in via proton symport (periplasm) | H+ [periplasm] + Phenol [periplasm] -> H+ [cytosol] + Phenol [cytosol] | several | - | - | -
Phenylpyruvate transport in via proton symport | H+ [periplasm] + Phenylpyruvate [periplasm] -> H+ [cytosol] + Phenylpyruvate [cytosol] | several | - | - | -
Phosphate transport in via three Na+ symporter (periplasm) | 3 Sodium [periplasm] + Phosphate [periplasm] -> 3 Sodium [cytosol] + Phosphate [cytosol] | several | - | - | -

Subsystem: Transport, Inner Membrane